AGORA2 Streptococcus agalactiae STIR CD 14: Sulfur metabolism
Organism: Streptococcus agalactiae STIR CD 14
5 reactions and 10 genes.

reaction | equation | compartment | EC | gene rule | PMID
ACOASL: S-Alkyl-L-cysteine S-oxide alkyl-sulfenate-lyase | S-Alkyl-L-cysteine S-oxide ⇌ 2-aminoacrylic acid + Alkyl sulfenate | cytosol | - | WP_000568323.1 or SAG0124_RS118810 | -
H2O2OR: thiol-containing-reductant:hydroperoxide oxidoreductase | 2 Aryl thiol + Hydroperoxide ⇌ H2O + alcohol + Oxidized thiol-containing reductant (R-S-S-R) | cytosol | - | ahpC | -
MESAAOR: 2-mercaptoethanesulfonate,acetoacetate:NADP+ oxidoreductase | Acetoacetate + Coenzyme M + NADP+ ⇌ CO2 + NADPH + 2-(2-Oxopropylthio)ethanesulfonate | cytosol | - | WP_000272353.1 | -
TRDRr: Thioredoxin reductase (EC 1.8.1.9) | H+ + NADPH + Oxidized thioredoxin ⇌ NADP+ + Reduced thioredoxin | cytosol | 1.8.1.9 | SAG0124_RS119260 or SAG0124_RS114990 | -
TSULST: Thiosulfate thiol sulfurtransferase | 2 Reduced glutathione + thiosulfate(2-) ⇌ Oxidized glutathione + Hydrogen sulfide + Sulfite | cytosol | - | WP_000639603.1 or WP_000863502.1 or WP_000173347.1 or SAG0124_RS120320 | -

Genes: WP_000568323.1, SAG0124_RS118810, ahpC, WP_000272353.1, SAG0124_RS119260, SAG0124_RS114990, WP_000639603.1, WP_000863502.1, WP_000173347.1, SAG0124_RS120320